KBase model GCF_000875755.1: Pantothenate and CoA biosynthesis
Organism: Mycoplasma yeatsii GM274B
12 reactions and 2 genes.
The model file names no subsystems; reactions are grouped by the subsystem or pathway that their identifiers have in BiGG, VMH, KEGG or MetaCyc, so a group may be only a fragment of its pathway.

reaction | equation | compartment | EC | gene rule | PMID
CoA:apo-[acyl-carrier-protein] pantetheinephosphotransferase | CoA + apo-ACP <=> Adenosine 3-5-bisphosphate + ACP | cytosol | 2.7.8.-, 2.7.8.7 | MYE_RS02495 | -
acyl carrier protein synthase, mitochondrial | Adenosine 3-5-bisphosphate + 2 H+ + Phosphopantetheine => H2O + CoA | cytosol | - | - | -
2,3-Dihydroxy-3-methylbutanoate:NADP+ oxidoreductase (isomerizing) | NADPH + H+ + ALCTT => NADP + 2,3-Dihydroxy-isovalerate | cytosol | 1.1.1.86 | - | -
2,3-Dihydroxy-3-methylbutanoate hydro-lyase | 2,3-Dihydroxy-isovalerate => H2O + 3-Methyl-2-oxobutanoate | cytosol | 4.2.1.9 | - | -
5,10-Methylenetetrahydrofolate:3-methyl-2-oxobutanoate hydroxymethyltransferase | H2O + 3-Methyl-2-oxobutanoate + 5-10-Methylenetetrahydrofolate => Tetrahydrofolate + 2-Dehydropantoate | cytosol | 2.1.2.11 | - | -
(R)-Pantoate:NADP+ 2-oxidoreductase | NADPH + H+ + 2-Dehydropantoate => NADP + Pantoate | cytosol | 1.1.1.169 | - | -
Pantothenate amidohydrolase | beta-Alanine + Pantoate => H2O + PAN | cytosol | 3.5.1.22 | - | -
ATP:pantothenate 4'-phosphotransferase | ATP + PAN => ADP + H+ + 4-phosphopantothenate | cytosol | 2.7.1.33 | - | -
(R)-4'-Phosphopantothenate:L-cysteine ligase | ATP + L-Cysteine + 4-phosphopantothenate => PPi + AMP + 2 H+ + (R)-4'-Phosphopantothenoyl-L-cysteine | cytosol | 6.3.2.5, 6.3.2.51 | - | -
N-[(R)-4'-Phosphopantothenoyl]-L-cysteine carboxy-lyase | H+ + (R)-4'-Phosphopantothenoyl-L-cysteine => CO2 + Phosphopantetheine | cytosol | 4.1.1.36 | - | -
ATP:pantetheine-4'-phosphate adenylyltransferase | ATP + Phosphopantetheine <=> PPi + Dephospho-CoA | cytosol | 2.7.7.3 | MYE_RS02185 | -
ATP:dephospho-CoA 3'-phosphotransferase | ATP + Dephospho-CoA => ADP + CoA + H+ | cytosol | 2.7.1.24 | - | -

Genes: MYE_RS02185, MYE_RS02495